# Biosynthesis of secondary metabolites - Bucephala clangula (common goldeneye)
KEGG pathway bcla01110
Organism: Bucephala clangula (common goldeneye) (Eukaryotes > Animals > Birds > Anseriformes)
Genes are placed on KEGG's reference pathway by orthology. The organism may not use every step.
Only part of this genome's gene assignments is listed here.
Class: Pathway map

C10-C20 isoprenoid biosynthesis, non-plant eukaryotes (module M00367, complete in this genome):
1. Dimethylallyl diphosphate + Isopentenyl diphosphate <=> Geranyl diphosphate. Dimethylallyl diphosphate + Isopentenyl diphosphate <=> Diphosphate + Geranyl diphosphate (R01658, EC 2.5.1.1). Catalysed by farnesyl diphosphate synthase: FDPS (308454171); geranylgeranyl diphosphate synthase, type III: GGPS1 (308457326).
2. Geranyl diphosphate + Isopentenyl diphosphate <=> trans,trans-Farnesyl diphosphate. Geranyl diphosphate + Isopentenyl diphosphate <=> Diphosphate + trans,trans-Farnesyl diphosphate (R02003, EC 2.5.1.10). Catalysed by farnesyl diphosphate synthase: FDPS; geranylgeranyl diphosphate synthase, type III: GGPS1.
3. trans,trans-Farnesyl diphosphate + Isopentenyl diphosphate <=> Geranylgeranyl diphosphate. trans,trans-Farnesyl diphosphate + Isopentenyl diphosphate <=> Diphosphate + Geranylgeranyl diphosphate (R02061, EC 2.5.1.29). Catalysed by geranylgeranyl diphosphate synthase, type III: GGPS1.

Further reactions:
Squalene <=> (S)-2,3-Epoxysqualene. Squalene + Oxygen + [Reduced NADPH---hemoprotein reductase] <=> (S)-2,3-Epoxysqualene + [Oxidized NADPH---hemoprotein reductase] + H2O (R02874, EC 1.14.14.17). Catalysed by squalene monooxygenase: SQLE (308441318).
4,4-Dimethyl-5alpha-cholesta-8,14,24-trien-3beta-ol <=> 14-Demethyllanosterol. 14-Demethyllanosterol + NADP+ <=> 4,4-Dimethyl-5alpha-cholesta-8,14,24-trien-3beta-ol + NADPH + H+ (R05639, EC 1.3.1.70). Catalysed by Delta14-sterol reductase (lamin-B receptor): LBR (308457252).
14-Demethyllanosterol <=> 4alpha-Methylzymosterol-4-carboxylate. 14-Demethyllanosterol + 6 Ferrocytochrome b5 + 3 Oxygen + 6 H+ <=> 4alpha-Methylzymosterol-4-carboxylate + 6 Ferricytochrome b5 + 4 H2O (R07509, EC 1.14.18.9). Catalysed by methylsterol monooxygenase: MSMO1 (308442888).
4alpha-Methylzymosterol <=> 4alpha-Carboxy-5alpha-cholesta-8,24-dien-3beta-ol. 4alpha-Methylzymosterol + 6 Ferrocytochrome b5 + 3 Oxygen + 6 H+ <=> 4alpha-Carboxy-5alpha-cholesta-8,24-dien-3beta-ol + 6 Ferricytochrome b5 + 4 H2O (R12403, EC 1.14.18.9). Catalysed by methylsterol monooxygenase: MSMO1.
OPC8-CoA <=> trans-2-Enoyl-OPC8-CoA. OPC8-CoA + FAD <=> trans-2-Enoyl-OPC8-CoA + FADH2 (R07888, EC 1.3.3.6). Catalysed by acyl-CoA oxidase: ACOX3 (308443211), ACOX1 (308450966).
OPC6-CoA <=> trans-2-Enoyl-OPC6-CoA. OPC6-CoA + FAD <=> trans-2-Enoyl-OPC6-CoA + FADH2 (R07892, EC 1.3.3.6). Catalysed by acyl-CoA oxidase: ACOX3, ACOX1.
OPC4-CoA <=> trans-2-Enoyl-OPC4-CoA. OPC4-CoA + FAD <=> trans-2-Enoyl-OPC4-CoA + FADH2 (R07896, EC 1.3.3.6). Catalysed by acyl-CoA oxidase: ACOX3, ACOX1.
Acetyl-CoA <=> Acetoacetyl-CoA. 2 Acetyl-CoA <=> CoA + Acetoacetyl-CoA (R00238, EC 2.3.1.16). Catalysed by acetyl-CoA acyltransferase 2: ACAA2 (308455079).
(S)-3-Hydroxy-3-methylglutaryl-CoA <=> (R)-Mevalonate. (R)-Mevalonate + CoA + 2 NADP+ <=> (S)-3-Hydroxy-3-methylglutaryl-CoA + 2 NADPH + 2 H+ (R02082, EC 1.1.1.34). Catalysed by hydroxymethylglutaryl-CoA reductase (NADPH): HMGCR (308455609).
(R)-Mevalonate <=> (R)-5-Phosphomevalonate. ATP + (R)-Mevalonate <=> ADP + (R)-5-Phosphomevalonate (R02245, EC 2.7.1.36). Catalysed by mevalonate kinase: MVK (308450347).
L-Glutamate <=> L-Glutamyl-tRNA(Glu). tRNA(Glu) + L-Glutamate + ATP <=> L-Glutamyl-tRNA(Glu) + Diphosphate + AMP (R05578, EC 6.1.1.17). Catalysed by glutamyl-tRNA synthetase: EARS2 (308449687); bifunctional glutamyl/prolyl-tRNA synthetase: EPRS1 (308457244).
Porphobilinogen <=> Hydroxymethylbilane. 4 Porphobilinogen + H2O <=> Hydroxymethylbilane + 4 Ammonia (R00084, EC 2.5.1.61). Catalysed by hydroxymethylbilane synthase: HMBS (308452263).
Hydroxymethylbilane <=> Uroporphyrinogen III. Hydroxymethylbilane <=> Uroporphyrinogen III + H2O (R03165, EC 4.2.1.75). Catalysed by uroporphyrinogen-III synthase: UROS (308446070).
Uroporphyrinogen III <=> Coproporphyrinogen III. Uroporphyrinogen III <=> Coproporphyrinogen III + 4 CO2 (R03197, EC 4.1.1.37). Catalysed by uroporphyrinogen decarboxylase: UROD (308446696).
Hydrogen peroxide <=> Oxygen. 2 Hydrogen peroxide <=> Oxygen + 2 H2O (R00009, EC 1.11.1.6). Catalysed by catalase: CAT (308444838).
Glyoxylate + L-Glutamate <=> 2-Oxoglutarate + Glycine. Glycine + 2-Oxoglutarate <=> Glyoxylate + L-Glutamate (R00372, EC 2.6.1.44). Catalysed by alanine-glyoxylate transaminase / serine-glyoxylate transaminase / serine-pyruvate transaminase: AGXT (308447161).
L-Serine + Glyoxylate <=> Hydroxypyruvate + Glycine (R00588, EC 2.6.1.45). Catalysed by alanine-glyoxylate transaminase / serine-glyoxylate transaminase / serine-pyruvate transaminase: AGXT.
Hydroxypyruvate <=> D-Glycerate. D-Glycerate + NAD+ <=> Hydroxypyruvate + NADH + H+ (R01388, EC 1.1.1.81). Catalysed by glyoxylate/hydroxypyruvate reductase: GRHPR (308455415).
Hydroxypyruvate <=> D-Glycerate. D-Glycerate + NADP+ <=> Hydroxypyruvate + NADPH + H+ (R01392, EC 1.1.1.79, 1.1.1.81). Catalysed by glyoxylate/hydroxypyruvate reductase: GRHPR.
Glycine <=> Ammonia. Glycine + Tetrahydrofolate + NAD+ <=> 5,10-Methylenetetrahydrofolate + Ammonia + CO2 + NADH + H+ (R01221, EC 1.4.1.27). Catalysed by dihydrolipoyl dehydrogenase: DLD (308442328); glycine cleavage system T protein (aminomethyltransferase): AMT (308447478).
Riboflavin <=> FMN. ATP + Riboflavin <=> ADP + FMN (R00549, EC 2.7.1.26). Catalysed by riboflavin kinase: LOC308455099 (308455099), LOC308455364 (308455364).
FMN <=> FAD. ATP + FMN <=> Diphosphate + FAD (R00161, EC 2.7.7.2). Catalysed by FAD synthetase: FLAD1 (308454212).
D-Mannose 6-phosphate <=> D-Mannose 1-phosphate (R01818, EC 5.4.2.8). Catalysed by phosphomannomutase: PMM1 (308441830), PMM2 (308449504).
L-Methionine <=> S-Adenosyl-L-methionine. Orthophosphate + Diphosphate + S-Adenosyl-L-methionine <=> ATP + L-Methionine + H2O (R00177, EC 2.5.1.6). Catalysed by S-adenosylmethionine synthetase: MAT2B (308449441), MAT2A (308453585).
(R)-5-Phosphomevalonate <=> (R)-5-Diphosphomevalonate. ATP + (R)-5-Phosphomevalonate <=> ADP + (R)-5-Diphosphomevalonate (R03245, EC 2.7.4.2). Catalysed by phosphomevalonate kinase: PMVK (308454224).
Citrate <=> cis-Aconitate. Citrate <=> cis-Aconitate + H2O (R01325, EC 4.2.1.3). Catalysed by aconitate hydratase: ACO2 (308442341), ACO1 (308455247).
cis-Aconitate <=> Isocitrate. Isocitrate <=> cis-Aconitate + H2O (R01900, EC 4.2.1.3). Catalysed by aconitate hydratase: ACO2, ACO1.
(S)-Malate <=> Oxaloacetate. (S)-Malate + NAD+ <=> Oxaloacetate + NADH + H+ (R00342, EC 1.1.1.37). Catalysed by malate dehydrogenase: MDH2 (308451429).
L-Glutamine <=> Carbamoyl phosphate. 2 ATP + L-Glutamine + HCO3- + H2O <=> 2 ADP + Orthophosphate + L-Glutamate + Carbamoyl phosphate (R00575, EC 6.3.5.5). Catalysed by carbamoyl-phosphate synthase / aspartate carbamoyltransferase / dihydroorotase: CAD (308452994).
L-Citrulline <=> N-(L-Arginino)succinate. ATP + L-Citrulline + L-Aspartate <=> AMP + Diphosphate + N-(L-Arginino)succinate (R01954, EC 6.3.4.5). Catalysed by argininosuccinate synthase: ASS1 (308451156).
L-Aspartate <=> beta-Alanine. L-Aspartate <=> beta-Alanine + CO2 (R00489, EC 4.1.1.15). Catalysed by glutamate decarboxylase: GAD2 (308443839), GAD1 (308445578).
Phenylpyruvate <=> L-Phenylalanine. L-Phenylalanine + 2-Oxoglutarate <=> Phenylpyruvate + L-Glutamate (R00694, EC 2.6.1.1, 2.6.1.5). Catalysed by tyrosine aminotransferase: TAT (308448670); aspartate aminotransferase, mitochondrial: GOT2 (308448445).
trans,trans-Farnesyl diphosphate <=> ditrans,polycis-Polyprenyl diphosphate. trans,trans-Farnesyl diphosphate + n Isopentenyl diphosphate <=> ditrans,polycis-Polyprenyl diphosphate + n Diphosphate (R05556, EC 2.5.1.87). Catalysed by ditrans,polycis-polyprenyl diphosphate synthase: DHDDS (308452461); dehydrodolichyl diphosphate syntase complex subunit NUS1: NUS1 (308440656).
trans,trans-Farnesyl diphosphate <=> S-Farnesyl protein. trans,trans-Farnesyl diphosphate + Protein-cysteine <=> S-Farnesyl protein + Diphosphate (R09844, EC 2.5.1.58). Catalysed by protein farnesyltransferase subunit beta: LOC308445241 (308445241); protein farnesyltransferase/geranylgeranyltransferase type-1 subunit alpha: FNTA (308455206).
Acetyl-CoA + Oxaloacetate <=> Citrate. ATP + Citrate + CoA <=> ADP + Orthophosphate + Acetyl-CoA + Oxaloacetate (R00352, EC 2.3.3.8). Catalysed by ATP citrate (pro-S)-lyase: ACLY (308453189).
Acetyl-CoA <=> Malonyl-CoA. ATP + Acetyl-CoA + HCO3- <=> ADP + Orthophosphate + Malonyl-CoA (R00742, EC 6.4.1.2). Catalysed by acetyl-CoA carboxylase / biotin carboxylase 2: ACACB (308450587).
Acetaldehyde <=> Acetate. Acetaldehyde + NAD+ + H2O <=> Acetate + NADH + H+ (R00710, EC 1.2.1.3). Catalysed by aldehyde dehydrogenase family 9 member A1: ALDH9A1 (308446932).
Acetate <=> Acetyl-CoA. ATP + Acetate + CoA <=> AMP + Diphosphate + Acetyl-CoA (R00235, EC 6.2.1.1). Catalysed by acetyl-CoA synthetase: ACSS2 (308450103), ACSS1 (308457038).
Propanoyl-CoA + Acetyl-CoA <=> 2-Methylacetoacetyl-CoA. Propanoyl-CoA + Acetyl-CoA <=> CoA + 2-Methylacetoacetyl-CoA (R00927, EC 2.3.1.16). Catalysed by acetyl-CoA acyltransferase 2: ACAA2.
Very-long-chain acyl-CoA + Malonyl-CoA <=> Very-long-chain 3-oxoacyl-CoA. Very-long-chain acyl-CoA + Malonyl-CoA <=> Very-long-chain 3-oxoacyl-CoA + CO2 + CoA (R10825, EC 2.3.1.199). Catalysed by elongation of very long chain fatty acids protein 5: ELOVL5 (308440528).
(9Z,12Z,15Z)-Octadecatrienoic acid <=> Stearidonic acid. (9Z,12Z,15Z)-Octadecatrienoic acid + Reduced acceptor + Oxygen <=> Stearidonic acid + Acceptor + 2 H2O (R07861, EC 1.14.19.-). Catalysed by acyl-CoA 6-desaturase (Delta-6 desaturase): LOC308444841 (308444841).
L-Aspartate <=> Oxaloacetate. L-Aspartate + 2-Oxoglutarate <=> Oxaloacetate + L-Glutamate (R00355, EC 2.6.1.1). Catalysed by aspartate aminotransferase, mitochondrial: GOT2.
Pyruvate <=> Phosphoenolpyruvate. ATP + Pyruvate <=> ADP + Phosphoenolpyruvate (R00200, EC 2.7.1.40). Catalysed by pyruvate kinase: PKM (308448248).
Pyruvate <=> Acetyl-CoA. Pyruvate + CoA + NAD+ <=> Acetyl-CoA + CO2 + NADH + H+ (R00209, EC 1.2.1.104). Catalysed by pyruvate dehydrogenase E1 component subunit beta: PDHB (308447801); dihydrolipoyl dehydrogenase: DLD.
Sinapyl alcohol <=> Syringyl lignin (R03919, EC 1.11.1.7). Catalysed by peroxiredoxin 6: PRDX6 (308446783).
Dopamine <=> 3,4-Dihydroxyphenylacetaldehyde. Dopamine + H2O + Oxygen <=> 3,4-Dihydroxyphenylacetaldehyde + Ammonia + Hydrogen peroxide (R04300, EC 1.4.3.21). Catalysed by primary-amine oxidase: LOC308453074 (308453074), AOC2 (308453075).
L-Tyrosine <=> 3-(4-Hydroxyphenyl)pyruvate. L-Tyrosine + 2-Oxoglutarate <=> 3-(4-Hydroxyphenyl)pyruvate + L-Glutamate (R00734, EC 2.6.1.1, 2.6.1.5). Catalysed by tyrosine aminotransferase: TAT; aspartate aminotransferase, mitochondrial: GOT2.
Coniferyl alcohol <=> Guaiacyl lignin (R02596, EC 1.11.1.7). Catalysed by peroxiredoxin 6: PRDX6.
4-Coumaryl alcohol <=> p-Hydroxyphenyl lignin (R04007, EC 1.11.1.7). Catalysed by peroxiredoxin 6: PRDX6.
Menaquinone <=> 2,3-Epoxymenaquinone. 2,3-Epoxymenaquinone + Dithiothreitol <=> Menaquinone + Oxidized dithiothreitol + H2O (R09992, EC 1.17.4.4). Catalysed by vitamin-K-epoxide reductase (warfarin-sensitive): VKORC1L1 (308451453).
Phylloquinone <=> Vitamin K1 epoxide. Phylloquinone + Oxidized dithiothreitol + H2O <=> Vitamin K1 epoxide + Dithiothreitol (R03511, EC 1.17.4.4). Catalysed by vitamin-K-epoxide reductase (warfarin-sensitive): VKORC1L1.
2-Oxoglutarate <=> Succinyl-CoA. 2-Oxoglutarate + CoA + NAD+ <=> Succinyl-CoA + CO2 + NADH + H+ (R08549, EC 1.2.1.105). Catalysed by 2-oxoglutarate dehydrogenase E1 component: OGDHL (308446113), OGDH (308453704); dihydrolipoyl dehydrogenase: DLD; 2-oxoglutarate dehydrogenase E2 component (dihydrolipoamide succinyltransferase): DLST (308444443).
L-Glutamate <=> L-Glutamyl 5-phosphate. ATP + L-Glutamate <=> ADP + L-Glutamyl 5-phosphate (R00239, EC 2.7.2.11). Catalysed by delta-1-pyrroline-5-carboxylate synthetase: ALDH18A1 (308445909).
Uroporphyrinogen I <=> Coproporphyrinogen I. Uroporphyrinogen I <=> Coproporphyrinogen I + 4 CO2 (R04972, EC 4.1.1.37). Catalysed by uroporphyrinogen decarboxylase: UROD.
Heme <=> Biliverdin. Heme + 3 [Reduced NADPH---hemoprotein reductase] + 3 Oxygen <=> Biliverdin + CO + Fe2+ + 3 [Oxidized NADPH---hemoprotein reductase] + 3 H2O (R00311, EC 1.14.14.18). Catalysed by heme oxygenase 1: HMOX1 (308442071).
Heme <=> Heme O. Heme + H2O + trans,trans-Farnesyl diphosphate <=> Heme O + Diphosphate (R07411, EC 2.5.1.141). Catalysed by heme o synthase: COX10 (308451040).
3-Phospho-D-glycerate <=> 3-Phosphonooxypyruvate. 3-Phospho-D-glycerate + NAD+ <=> 3-Phosphonooxypyruvate + NADH + H+ (R01513, EC 1.1.1.95). Catalysed by D-3-phosphoglycerate dehydrogenase / 2-oxoglutarate reductase: PHGDH (308446558).
L-Serine <=> Pyruvate. L-Serine <=> Pyruvate + Ammonia (R00220, EC 4.3.1.19). Catalysed by threonine dehydratase: LOC308446106 (308446106).
L-Serine <=> O-Phospho-L-serine. O-Phospho-L-serine + H2O <=> L-Serine + Orthophosphate (R00582, EC 3.1.3.3). Catalysed by phosphoserine phosphatase: PSPH (308451506).
L-Serine <=> L-Cysteine. L-Serine + Hydrogen sulfide <=> L-Cysteine + H2O (R00891, EC 4.2.1.22). Catalysed by cystathionine beta-synthase: LOC308442883 (308442883), LOC308446153 (308446153).
L-Serine <=> L-Cystathionine. L-Serine + L-Homocysteine <=> L-Cystathionine + H2O (R01290, EC 4.2.1.22). Catalysed by cystathionine beta-synthase: LOC308442883, LOC308446153.
L-Cystathionine <=> L-Homocysteine. L-Cystathionine + H2O <=> L-Homocysteine + Ammonia + Pyruvate (R01286, EC 4.4.1.13). Catalysed by kynurenine---oxoglutarate transaminase / cysteine-S-conjugate beta-lyase / glutamine---phenylpyruvate transaminase: KYAT3 (308446747), KYAT1 (308451075).
L-Homocysteine <=> L-Methionine. Betaine + L-Homocysteine <=> N,N-Dimethylglycine + L-Methionine (R02821, EC 2.1.1.5). Catalysed by betaine-homocysteine S-methyltransferase: LOC308455295 (308455295).
2-Phospho-D-glycerate <=> Phosphoenolpyruvate. 2-Phospho-D-glycerate <=> Phosphoenolpyruvate + H2O (R00658, EC 4.2.1.11). Catalysed by enolase 4: ENO4 (308445908).
2-Phospho-D-glycerate <=> 3-Phospho-D-glycerate (R01518, EC 5.4.2.11). Catalysed by 2,3-bisphosphoglycerate-dependent phosphoglycerate mutase: PGAM1 (308446087); bisphosphoglycerate/phosphoglycerate mutase: BPGM (308442333).
Ammonia <=> L-Glutamine. L-Glutamine + H2O <=> L-Glutamate + Ammonia (R00256, EC 6.3.5.5). Catalysed by carbamoyl-phosphate synthase / aspartate carbamoyltransferase / dihydroorotase: CAD.
ATP + Glycerone <=> ADP + Glycerone phosphate (R01011, EC 2.7.1.29). Catalysed by triose/dihydroxyacetone kinase / FAD-AMP lyase (cyclizing): TKFC (308444786).
ADP <=> ATP. ATP + H2O <=> ADP + Orthophosphate (R00086, EC 3.6.1.5). Catalysed by apyrase: ENTPD3 (308443824), ENTPD1 (308445887), LOC308451264 (308451264), ENTPD8 (308451266), LOC308451368 (308451368).
Links Glycerol and D-Glyceraldehyde. Glycerol + NAD+ <=> D-Glyceraldehyde + NADH + H+ (R01036, EC 1.1.1.21). Catalysed by aldehyde reductase: LOC308442331 (308442331), LOC308442332 (308442332).
Links D-Glyceraldehyde and D-Glycerate. D-Glyceraldehyde + NAD+ + H2O <=> D-Glycerate + NADH + H+ (R01752, EC 1.2.1.3). Catalysed by aldehyde dehydrogenase family 9 member A1: ALDH9A1.
Links Triacylglycerol and 1,2-Diacyl-sn-glycerol. Triacylglycerol + H2O <=> 1,2-Diacyl-sn-glycerol + Fatty acid (R02250, EC 3.1.1.3). Catalysed by bile salt-stimulated lipase: CEL (308451386); patatin-like phospholipase domain-containing protein 2: PNPLA2 (308444906); endothelial lipase: LIPG (308455642).
1,2-Diacyl-sn-glycerol <=> Phosphatidate. Phosphatidate + H2O <=> 1,2-Diacyl-sn-glycerol + Orthophosphate (R02239, EC 3.1.3.4). Catalysed by phospholipid phosphatase: PLPP3 (308446965), PLPP2 (308453238), PLPP1 (308455243); phosphatidate phosphatase LPIN: LPIN2 (308441415), LPIN3 (308450222), LPIN1 (308455474); diacylglycerol diphosphate phosphatase / phosphatidate phosphatase: PLPP4 (308446411).
Phosphatidylethanolamine <=> Phosphatidate. Phosphatidylethanolamine + H2O <=> Ethanolamine + Phosphatidate (R02051, EC 3.1.4.4). Catalysed by phospholipase D1/2: PLD1 (308447433); phospholipase D3/4: PLD4 (308445144), PLD3 (308454565).
Phosphatidylcholine <=> Phosphatidate. Phosphatidylcholine + H2O <=> Phosphatidate + Choline (R01310, EC 3.1.4.4). Catalysed by phospholipase D1/2: PLD1; phospholipase D3/4: PLD4, PLD3.
Phosphatidate <=> 1-Acyl-sn-glycerol 3-phosphate. Phosphatidate + CoA <=> 1-Acyl-sn-glycerol 3-phosphate + Acyl-CoA (R02241, EC 2.3.1.51). Catalysed by lysocardiolipin and lysophospholipid acyltransferase: LCLAT1 (308440533); lysophosphatidic acid acyltransferase / lysophosphatidylinositol acyltransferase: AGPAT3 (308444964), AGPAT4 (308451367); lysophosphatidiate acyltransferase: AGPAT5 (308453159).
Links Triacylglycerol and 1,2-Diacyl-sn-glycerol. Triacylglycerol + CoA <=> 1,2-Diacyl-sn-glycerol + Acyl-CoA (R02251, EC 2.3.1.20). Catalysed by diacylglycerol O-acyltransferase 2: DGAT2 (308444066), LOC308448956 (308448956).
Phosphatidylcholine <=> (9Z,12Z,15Z)-Octadecatrienoic acid. Phosphatidylcholine + H2O <=> 1-Acyl-sn-glycero-3-phosphocholine + (9Z,12Z,15Z)-Octadecatrienoic acid (R07859, EC 3.1.1.4). Catalysed by secretory phospholipase A2: LOC308442165 (308442165), PLA2G12A (308442674), PLA2G12B (308446130), PLA2G10 (308449813), PLA2G3 (308450436), PLA2G1B (308450455), LOC308451820 (308451820), LOC308451821 (308451821), LOC308451858 (308451858); phospholipase B1, membrane-associated: PLB1 (308440584); cytosolic phospholipase A2: LOC308444195 (308444195), PLA2G4F (308444292), LOC308444293 (308444293), LOC308444294 (308444294), LOC308444346 (308444346), LOC308444347 (308444347), LOC308444348 (308444348), LOC308445049 (308445049), PLA2G4A (308446739).
Phosphatidylethanolamine <=> 1,2-Diacyl-sn-glycerol. Phosphatidylethanolamine + H2O <=> 1,2-Diacyl-sn-glycerol + Ethanolamine phosphate (R02052, EC 3.1.4.62). Catalysed by sphingomyelin synthase / ceramide phosphoethanolamine synthase / phosphatidylethanolamine phospholipase C: SGMS2 (308443107), SGMS1 (308446315); ceramide phosphoethanolamine synthase / phosphatidylethanolamine phospholipase C: SAMD8 (308446385).
L-Glutamate 5-semialdehyde <=> L-Glutamyl 5-phosphate. L-Glutamate 5-semialdehyde + Orthophosphate + NADP+ <=> L-Glutamyl 5-phosphate + NADPH + H+ (R03313, EC 1.2.1.41). Catalysed by delta-1-pyrroline-5-carboxylate synthetase: ALDH18A1.
L-Ornithine <=> Putrescine. L-Ornithine <=> Putrescine + CO2 (R00670, EC 4.1.1.17). Catalysed by ornithine decarboxylase: ODC1 (308456769).
N-Methylputrescine <=> 1-Methylpyrrolinium. N-Methylputrescine + Oxygen + H+ <=> 1-Methylpyrrolinium + Hydrogen peroxide + Ammonia (R04027, EC 1.4.3.21). Catalysed by primary-amine oxidase: LOC308453074, AOC2.
sn-Glycerol 3-phosphate <=> Glycerone phosphate. sn-Glycerol 3-phosphate + NAD+ <=> Glycerone phosphate + NADH + H+ (R00842, EC 1.1.1.8). Catalysed by glycerol-3-phosphate dehydrogenase (NAD+): GPD1L (308443609), LOC308445576 (308445576), GPD1 (308453961).
3-Methoxy-4-hydroxy-5-polyprenylbenzoate <=> 2-Polyprenyl-6-methoxyphenol. 3-Methoxy-4-hydroxy-5-polyprenylbenzoate <=> 2-Polyprenyl-6-methoxyphenol + CO2 (R08772, EC 4.1.1.130). Catalysed by 4-hydroxy-3-methoxy-5-polyprenylbenzoate decarboxylase: COQ4 (308451219).
2-Polyprenyl-3-methyl-6-methoxy-1,4-benzoquinone <=> 2-Polyprenyl-3-methyl-5-hydroxy-6-methoxy-1,4-benzoquinone. 2-Polyprenyl-3-methyl-6-methoxy-1,4-benzoquinone + NADH + Oxygen <=> 2-Polyprenyl-3-methyl-5-hydroxy-6-methoxy-1,4-benzoquinone + NAD+ + H2O (R13408, EC 1.14.13.253). Catalysed by 3-demethoxyubiquinone 3-hydroxylase (NADH): COQ7 (308449575).
D-Fructose 6-phosphate <=> D-Fructose 1,6-bisphosphate. ATP + D-Fructose 6-phosphate <=> ADP + D-Fructose 1,6-bisphosphate (R00756, EC 2.7.1.11). Catalysed by 6-phosphofructokinase 1: PFKP (308443568), PFKL (308447025), PFKM (308453975).
D-Fructose 1,6-bisphosphate <=> Glycerone phosphate + D-Glyceraldehyde 3-phosphate (R01068, EC 4.1.2.13). Catalysed by fructose-bisphosphate aldolase, class I: ALDOC (308451638), ALDOB (308455695).
D-Glyceraldehyde 3-phosphate <=> Glycerone phosphate (R01015, EC 5.3.1.1). Catalysed by triosephosphate isomerase (TIM): TPI1 (308450378).
L-2-Aminoadipate <=> 2-Oxoadipate. L-2-Aminoadipate + 2-Oxoglutarate <=> 2-Oxoadipate + L-Glutamate (R01939, EC 2.6.1.39). Catalysed by kynurenine/2-aminoadipate aminotransferase: AADAT (308442670).
2-Oxoadipate <=> Glutaryl-CoA. 2-Oxoadipate + CoA + NAD+ <=> Glutaryl-CoA + CO2 + NADH + H+ (R01933, EC 1.2.1.-). Catalysed by dihydrolipoyl dehydrogenase: DLD; 2-oxoglutarate dehydrogenase E2 component (dihydrolipoamide succinyltransferase): DLST.
L-2-Aminoadipate 6-semialdehyde <=> N6-(L-1,3-Dicarboxypropyl)-L-lysine. N6-(L-1,3-Dicarboxypropyl)-L-lysine + NAD+ + H2O <=> L-Glutamate + L-2-Aminoadipate 6-semialdehyde + NADH + H+ (R02313, EC 1.5.1.9). Catalysed by alpha-aminoadipic semialdehyde synthase: AASS (308442347).
N6-(L-1,3-Dicarboxypropyl)-L-lysine <=> L-Lysine. N6-(L-1,3-Dicarboxypropyl)-L-lysine + NADP+ + H2O <=> L-Lysine + 2-Oxoglutarate + NADPH + H+ (R00716, EC 1.5.1.8). Catalysed by alpha-aminoadipic semialdehyde synthase: AASS.
Cephalosporin C <=> (7R)-7-(5-Carboxy-5-oxopentanoyl)aminocephalosporinate. Cephalosporin C + H2O + Oxygen <=> (7R)-7-(5-Carboxy-5-oxopentanoyl)aminocephalosporinate + Ammonia + Hydrogen peroxide (R07400, EC 1.4.3.3). Catalysed by D-amino-acid oxidase: DAO (308450520).
L-Arginine <=> L-Citrulline. 2 L-Arginine + 4 Oxygen + 3 NADPH + 3 H+ <=> 2 Nitric oxide + 2 L-Citrulline + 3 NADP+ + 4 H2O (R00557, EC 1.14.13.39). Catalysed by nitric-oxide synthase, brain: NOS1 (308450334); nitric-oxide synthase, inducible: NOS2 (308451686).
L-Arginine <=> Agmatine. L-Arginine <=> Agmatine + CO2 (R00566, EC 4.1.1.19). Catalysed by arginine decarboxylase: AZIN2 (308452297).
Propanoyl-CoA <=> (S)-Methylmalonyl-CoA. ATP + Propanoyl-CoA + HCO3- <=> ADP + Orthophosphate + (S)-Methylmalonyl-CoA (R01859, EC 6.4.1.3). Catalysed by propionyl-CoA carboxylase alpha subunit: PCCA (308444219); propionyl-CoA carboxylase beta subunit: PCCB (308447315).
Isocitrate <=> 2-Oxoglutarate. Isocitrate + NAD+ <=> 2-Oxoglutarate + CO2 + NADH + H+ (R00709, EC 1.1.1.41). Catalysed by isocitrate dehydrogenase (NAD+): IDH3B (308443178), IDH3A (308447883), IDH3G (308455777).
(S)-Malate <=> Fumarate. (S)-Malate <=> Fumarate + H2O (R01082, EC 4.2.1.2). Catalysed by fumarate hydratase, class II: FH (308440860).
D-Glucose 1-phosphate <=> alpha-D-Glucose 6-phosphate (R00959, EC 5.4.2.2). Catalysed by phosphoglucomutase: PGM1 (308446706).
6-Phospho-D-gluconate <=> D-Ribulose 5-phosphate. 6-Phospho-D-gluconate + NADP+ <=> D-Ribulose 5-phosphate + CO2 + NADPH + H+ (R01528, EC 1.1.1.44). Catalysed by 6-phosphogluconate dehydrogenase: PGD (308451981).
6-Phospho-D-gluconate <=> D-Ribulose 5-phosphate. 6-Phospho-D-gluconate + NAD+ <=> D-Ribulose 5-phosphate + CO2 + NADH + H+ (R10221, EC 1.1.1.343). Catalysed by 6-phosphogluconate dehydrogenase: PGD.
D-Glucose 1-phosphate <=> D-Glucose 6-phosphate (R08639, EC 5.4.2.2). Catalysed by phosphoglucomutase: PGM1.
D-Glucose 6-phosphate <=> D-Glucose. ATP + D-Glucose <=> ADP + D-Glucose 6-phosphate (R00299, EC 2.7.1.1). Catalysed by hexokinase: LOC308446303 (308446303), LOC308446304 (308446304), HK3 (308449153), LOC308453574 (308453574).
D-Glucono-1,5-lactone <=> D-Gluconic acid. D-Glucono-1,5-lactone + H2O <=> D-Gluconic acid (R01519, EC 3.1.1.17). Catalysed by gluconolactonase: LOC308442366 (308442366), LOC308452156 (308452156).
D-Gluconic acid <=> 6-Phospho-D-gluconate. ATP + D-Gluconic acid <=> ADP + 6-Phospho-D-gluconate (R01737, EC 2.7.1.12). Catalysed by gluconokinase: IDNK (308454974).
D-Glucose 6-phosphate <=> D-Glucose. D-Glucose 6-phosphate + H2O <=> D-Glucose + Orthophosphate (R00303, EC 3.1.3.9). Catalysed by glucose-6-phosphatase: G6PC2 (308445398), G6PC1 (308453170).
D-Glucose 6-phosphate <=> 1D-myo-Inositol 3-phosphate (R07324, EC 5.5.1.4). Catalysed by myo-inositol-1-phosphate synthase: ISYNA1 (308453382).
1D-myo-Inositol 3-phosphate <=> myo-Inositol. 1D-myo-Inositol 3-phosphate + H2O <=> myo-Inositol + Orthophosphate (R01187, EC 3.1.3.25). Catalysed by myo-inositol-1(or 4)-monophosphatase: IMPA2 (308441008), IMPA1 (308441198).
Succinate <=> Succinyl-CoA. GTP + Succinate + CoA <=> GDP + Orthophosphate + Succinyl-CoA (R00432, EC 6.2.1.4). Catalysed by succinyl-CoA synthetase alpha subunit: SUCLG1 (308442837); succinyl-CoA synthetase beta subunit: SUCLA2 (308445702), SUCLG2 (308447701).
Succinate <=> Succinyl-CoA. ITP + Succinate + CoA <=> IDP + Orthophosphate + Succinyl-CoA (R00727, EC 6.2.1.4). Catalysed by succinyl-CoA synthetase alpha subunit: SUCLG1; succinyl-CoA synthetase beta subunit: SUCLA2, SUCLG2.
Succinate <=> Fumarate. Quinone + Succinate <=> Hydroquinone + Fumarate (R02164, EC 1.3.5.1). Catalysed by succinate dehydrogenase (ubiquinone) cytochrome b560 subunit: SDHC (308454403).
L-Threonine <=> Glycine. L-Threonine <=> Glycine + Acetaldehyde (R00751, EC 4.1.2.48). Catalysed by threonine aldolase: LOC308450809 (308450809).
L-Threonine <=> 2-Oxobutanoate. L-Threonine <=> 2-Oxobutanoate + Ammonia (R00996, EC 4.3.1.19). Catalysed by threonine dehydratase: LOC308446106.
Cadaverine <=> 5-Aminopentanal. Cadaverine + H2O + Oxygen <=> 5-Aminopentanal + Ammonia + Hydrogen peroxide (R06740, EC 1.4.3.21). Catalysed by primary-amine oxidase: LOC308453074, AOC2.
AMP <=> ADP. ADP + H2O <=> AMP + Orthophosphate (R00122, EC 3.6.1.5). Catalysed by apyrase: ENTPD3, ENTPD1, LOC308451264, ENTPD8, LOC308451368.
AMP <=> IMP. AMP + H2O <=> IMP + Ammonia (R00181, EC 3.5.4.6). Catalysed by AMP deaminase: AMPD3 (308445188), AMPD2 (308452689).
IMP <=> 1-(5'-Phosphoribosyl)-5-formamido-4-imidazolecarboxamide. IMP + H2O <=> 1-(5'-Phosphoribosyl)-5-formamido-4-imidazolecarboxamide (R01127, EC 3.5.4.10). Catalysed by phosphoribosylaminoimidazolecarboxamide formyltransferase / IMP cyclohydrolase: ATIC (308445662).
Xanthosine 5'-phosphate <=> Xanthine. Xanthosine 5'-phosphate + Diphosphate <=> Xanthine + 5-Phospho-alpha-D-ribose 1-diphosphate (R02142, EC 2.4.2.8). Catalysed by hypoxanthine phosphoribosyltransferase: HPRT1 (308448747).
Xanthosine 5'-phosphate <=> Xanthosine. Xanthosine 5'-phosphate + H2O <=> Xanthosine + Orthophosphate (R02719, EC 3.1.3.5). Catalysed by 5'-nucleotidase: LOC308444462 (308444462), NT5C2 (308446399), NT5M (308449875), NT5C1A (308452346), LOC308453737 (308453737), LOC308457246 (308457246).
L-Asparagine <=> L-Aspartate. L-Asparagine + H2O <=> L-Aspartate + Ammonia (R00485, EC 3.5.1.1). Catalysed by L-asparaginase / beta-aspartyl-peptidase: ASRGL1 (308453377).
N-Acetylornithine <=> L-Ornithine. N-Acetylornithine + H2O <=> Acetate + L-Ornithine (R00669, EC 3.5.1.14). Catalysed by aminoacylase: LOC308447569 (308447569).
(S)-Lactate <=> Pyruvate. (S)-Lactate + NAD+ <=> Pyruvate + NADH + H+ (R00703, EC 1.1.1.27). Catalysed by L-lactate dehydrogenase: LDHB (308442387), LOC308444492 (308444492).
Ethanol <=> Acetaldehyde. Ethanol + NADP+ <=> Acetaldehyde + NADPH + H+ (R00746, EC 1.1.1.2). Catalysed by alcohol dehydrogenase (NADP+): AKR1A1 (308446625).
Butanoyl-CoA <=> Crotonoyl-CoA. Butanoyl-CoA + FAD <=> FADH2 + Crotonoyl-CoA (R01175, EC 1.3.3.6, 1.3.8.7). Catalysed by acyl-CoA oxidase: ACOX3, ACOX1; acyl-CoA dehydrogenase: ACADM (308453926).
alpha-D-Glucose <=> beta-D-Glucose (R01602, EC 5.1.3.3). Catalysed by aldose 1-epimerase: GALM (308456782).
beta-D-Glucose <=> beta-D-Glucose 6-phosphate. ATP + beta-D-Glucose <=> ADP + beta-D-Glucose 6-phosphate (R01600, EC 2.7.1.1). Catalysed by hexokinase: LOC308446303, LOC308446304, HK3, LOC308453574.
alpha-D-Glucose <=> alpha-D-Glucose 6-phosphate. ATP + alpha-D-Glucose <=> ADP + alpha-D-Glucose 6-phosphate (R01786, EC 2.7.1.1). Catalysed by hexokinase: LOC308446303, LOC308446304, HK3, LOC308453574.
(S)-3-Hydroxybutanoyl-CoA <=> Acetoacetyl-CoA. (S)-3-Hydroxybutanoyl-CoA + NAD+ <=> Acetoacetyl-CoA + NADH + H+ (R01975, EC 1.1.1.35). Catalysed by enoyl-CoA hydratase / 3-hydroxyacyl-CoA dehydrogenase / 3,2-trans-enoyl-CoA isomerase: EHHADH (308447330).
Bilirubin beta-diglucuronide <=> D-Urobilinogen. Bilirubin beta-diglucuronide + 2 H2O + 3 Reduced acceptor <=> D-Urobilinogen + 2 D-Glucuronate + 3 Acceptor (R04979, EC 3.2.1.31). Catalysed by beta-glucuronidase: GUSB (308451734).
Bilirubin <=> Biliverdin. Bilirubin + NAD+ <=> Biliverdin + NADH + H+ (R02391, EC 1.3.1.24). Catalysed by biliverdin reductase: BLVRA (308443576).
Bilirubin <=> Biliverdin. Bilirubin + NADP+ <=> Biliverdin + NADPH + H+ (R02393, EC 1.3.1.24). Catalysed by biliverdin reductase: BLVRA.
Long-chain acyl-CoA <=> Long-chain fatty acid. Long-chain acyl-CoA + H2O <=> Long-chain fatty acid + CoA (R09450, EC 3.1.2.2). Catalysed by acyl-coenzyme A thioesterase 7: ACOT7 (308451896).
(S)-3-Hydroxybutanoyl-CoA <=> Crotonoyl-CoA. (S)-3-Hydroxybutanoyl-CoA <=> Crotonoyl-CoA + H2O (R03026, EC 4.2.1.17). Catalysed by enoyl-CoA hydratase: ECHS1 (308445996); enoyl-CoA hydratase / 3-hydroxyacyl-CoA dehydrogenase / 3,2-trans-enoyl-CoA isomerase: EHHADH; enoyl-CoA hydratase / long-chain 3-hydroxyacyl-CoA dehydrogenase: HADHA (308440481).
(S)-2-Methylbutanoyl-CoA <=> 2-Methylbut-2-enoyl-CoA. (S)-2-Methylbutanoyl-CoA + Acceptor <=> 2-Methylbut-2-enoyl-CoA + Reduced acceptor (R03172, EC 1.3.8.7). Catalysed by acyl-CoA dehydrogenase: ACADM.
5-Phosphoribosylamine <=> 5'-Phosphoribosylglycinamide. ATP + 5-Phosphoribosylamine + Glycine <=> ADP + Orthophosphate + 5'-Phosphoribosylglycinamide (R04144, EC 6.3.4.13). Catalysed by phosphoribosylamine--glycine ligase / phosphoribosylglycinamide formyltransferase / phosphoribosylformylglycinamidine cyclo-ligase: LOC308441164 (308441164), GART (308441711).
5'-Phosphoribosylglycinamide <=> 5'-Phosphoribosyl-N-formylglycinamide. 10-Formyltetrahydrofolate + 5'-Phosphoribosylglycinamide <=> Tetrahydrofolate + 5'-Phosphoribosyl-N-formylglycinamide (R04325, EC 2.1.2.2). Catalysed by phosphoribosylamine--glycine ligase / phosphoribosylglycinamide formyltransferase / phosphoribosylformylglycinamidine cyclo-ligase: LOC308441164, GART.
2-(Formamido)-N1-(5'-phosphoribosyl)acetamidine <=> Aminoimidazole ribotide. ATP + 2-(Formamido)-N1-(5'-phosphoribosyl)acetamidine <=> ADP + Orthophosphate + Aminoimidazole ribotide (R04208, EC 6.3.3.1). Catalysed by phosphoribosylamine--glycine ligase / phosphoribosylglycinamide formyltransferase / phosphoribosylformylglycinamidine cyclo-ligase: LOC308441164, GART.
1-(5-Phospho-D-ribosyl)-5-amino-4-imidazolecarboxylate <=> Aminoimidazole ribotide. 1-(5-Phospho-D-ribosyl)-5-amino-4-imidazolecarboxylate <=> Aminoimidazole ribotide + CO2 (R04209, EC 4.1.1.21). Catalysed by phosphoribosylaminoimidazole carboxylase / phosphoribosylaminoimidazole-succinocarboxamide synthase: LOC308442784 (308442784).
1-(5-Phospho-D-ribosyl)-5-amino-4-imidazolecarboxylate <=> 1-(5'-Phosphoribosyl)-5-amino-4-(N-succinocarboxamide)-imidazole. ATP + 1-(5-Phospho-D-ribosyl)-5-amino-4-imidazolecarboxylate + L-Aspartate <=> ADP + Orthophosphate + 1-(5'-Phosphoribosyl)-5-amino-4-(N-succinocarboxamide)-imidazole (R04591, EC 6.3.2.6). Catalysed by phosphoribosylaminoimidazole carboxylase / phosphoribosylaminoimidazole-succinocarboxamide synthase: LOC308442784.
1-(5'-Phosphoribosyl)-5-amino-4-imidazolecarboxamide <=> 1-(5'-Phosphoribosyl)-5-formamido-4-imidazolecarboxamide. 10-Formyltetrahydrofolate + 1-(5'-Phosphoribosyl)-5-amino-4-imidazolecarboxamide <=> Tetrahydrofolate + 1-(5'-Phosphoribosyl)-5-formamido-4-imidazolecarboxamide (R04560, EC 2.1.2.3). Catalysed by phosphoribosylaminoimidazolecarboxamide formyltransferase / IMP cyclohydrolase: ATIC.
(2S,3S)-3-Hydroxy-2-methylbutanoyl-CoA <=> 2-Methylacetoacetyl-CoA. (2S,3S)-3-Hydroxy-2-methylbutanoyl-CoA + NAD+ <=> 2-Methylacetoacetyl-CoA + NADH + H+ (R04203, EC 1.1.1.35). Catalysed by enoyl-CoA hydratase / 3-hydroxyacyl-CoA dehydrogenase / 3,2-trans-enoyl-CoA isomerase: EHHADH.
(2S,3S)-3-Hydroxy-2-methylbutanoyl-CoA <=> 2-Methylbut-2-enoyl-CoA. (2S,3S)-3-Hydroxy-2-methylbutanoyl-CoA <=> 2-Methylbut-2-enoyl-CoA + H2O (R04204, EC 4.2.1.17). Catalysed by enoyl-CoA hydratase: ECHS1; enoyl-CoA hydratase / 3-hydroxyacyl-CoA dehydrogenase / 3,2-trans-enoyl-CoA isomerase: EHHADH; enoyl-CoA hydratase / long-chain 3-hydroxyacyl-CoA dehydrogenase: HADHA.
1,7-Dimethylxanthine <=> 5-Acetylamino-6-formylamino-3-methyluracil (R07940, EC 2.3.1.5). Catalysed by arylamine N-acetyltransferase: LOC308448485 (308448485), LOC308448486 (308448486), LOC308448487 (308448487).
1,7-Dimethylxanthine <=> 1,7-Dimethyluric acid. 1,7-Dimethylxanthine + Oxygen + H2O <=> 1,7-Dimethyluric acid + Hydrogen peroxide (R07977, EC 1.17.3.2). Catalysed by xanthine dehydrogenase/oxidase: XDH (308457296).
Very-long-chain trans-2,3-dehydroacyl-CoA <=> Very-long-chain acyl-CoA. Very-long-chain acyl-CoA + NADP+ <=> Very-long-chain trans-2,3-dehydroacyl-CoA + NADPH + H+ (R10828, EC 1.3.1.93). Catalysed by very-long-chain enoyl-CoA reductase: LOC308446910 (308446910), TECR (308454729).
UDP-glucose <=> D-Glucose 1-phosphate. UDP-glucose + H2O <=> UMP + D-Glucose 1-phosphate (R00287, EC 3.6.1.9). Catalysed by ectonucleotide pyrophosphatase/phosphodiesterase family member 1/3: ENPP3 (308456887), ENPP1 (308456888).
D-Fructose <=> D-Fructose 6-phosphate. ATP + D-Fructose <=> ADP + D-Fructose 6-phosphate (R00760, EC 2.7.1.1). Catalysed by hexokinase: LOC308446303, LOC308446304, HK3, LOC308453574.
Sucrose <=> D-Fructose. Sucrose + H2O <=> D-Fructose + D-Glucose (R00801, EC 3.2.1.20). Catalysed by lysosomal alpha-glucosidase: LOC308449917 (308449917), GAA (308450759); neutral alpha-glucosidase C: GANC (308445030).
(S)-3-Methyl-2-oxopentanoic acid + Enzyme N6-(lipoyl)lysine <=> [Dihydrolipoyllysine-residue (2-methylpropanoyl)transferase] S-(2-methylbutanoyl)dihydrolipoyllysine + CO2 (R04225, EC 1.2.4.4). Catalysed by 2-oxoisovalerate dehydrogenase E1 component subunit alpha: LOC308456197 (308456197), LOC308456201 (308456201).
Enzyme N6-(dihydrolipoyl)lysine + NAD+ <=> Enzyme N6-(lipoyl)lysine + NADH + H+ (R07618, EC 1.8.1.4). Catalysed by dihydrolipoyl dehydrogenase: DLD.

Other genes on the map:
BPNT2 (308440782): Golgi-resident PAP phosphatase [K15759; EC 3.1.3.7]

Modules complete in this genome:
C10-C20 isoprenoid biosynthesis, non-plant eukaryotes (M00367)
Heme biosynthesis, animals and fungi, glycine => heme (M00868)
